# Nitrogen cycle - Nocardia nova
KEGG pathway nno01310
Organism: Nocardia nova (Prokaryotes > Bacteria > Actinomycetota > Nocardia)
Genes are placed on KEGG's reference pathway by orthology. The organism may not use every step.
Class: Pathway map

This map is essentially the same as map00910 Nitrogen metabolism, but an emphasis here is how chemical compounds are transformed as a biogeochemical cycle and how different microorganisms are involved in specific transformation processes represented by KEGG module M numbers. They include: nitrogen fixation of converting atmospheric nitrogen to ammonia by diazotrophs, such as Rhizobium and Klebsiella, nitrification or oxidation of ammonia to nitrite and nitrate by denitrifying bacteria, such as Nitrosospira, denitrification or reduction of nitrate ultimately to molecular nitrogen by denitrifying bacteria, such as Pseudomonas, dissimilatory nitrate reduction from nitrate to ammonia by many bacteria including Enterobacteria, and annamox or anaerobic ammonium oxidation for conversion of nitrite and ammonium ion directly to molecular nitrogen by certain Planctomycetota. In the nitrogen cycle, eukaryotes are involved only in the energy-consuming assimilatory nitrate reduction. More details of organism groups responsible for each transformation step can be viewed from Taxonomy mapping.

Dissimilatory nitrate reduction, nitrate => ammonia (module M00530, complete in this genome):
1. Nitrate => Nitrite. Nitrite + Acceptor + H2O <=> Nitrate + Reduced acceptor (R00798, EC 1.7.99.-). Catalysed by nitrate reductase / nitrite oxidoreductase, alpha subunit: narG1 (NONO_c14480), narG2 (NONO_c40140); nitrate reductase / nitrite oxidoreductase, beta subunit: narH1 (NONO_c14470), narH2 (NONO_c40130); nitrate reductase gamma subunit: narI1 (NONO_c14450), narI2 (NONO_c40110). Alternatively: Nitrate + Hydroquinone <=> Nitrite + Quinone + H2O (R09497, EC 1.7.5.1). Catalysed by nitrate reductase / nitrite oxidoreductase, alpha subunit: narG1, narG2; nitrate reductase / nitrite oxidoreductase, beta subunit: narH1, narH2; nitrate reductase gamma subunit: narI1, narI2.
2. Nitrite => Ammonia. Ammonia + 3 NAD+ + 2 H2O <=> Nitrite + 3 NADH + 3 H+ (R00787, EC 1.7.1.15). Catalysed by nitrite reductase (NADH) large subunit: nirB (NONO_c14140); nitrite reductase (NADH) small subunit: nirD (NONO_c14150).

Modules complete in this genome:
  Dissimilatory nitrate reduction, nitrate => ammonia (M00530)
